One subsystem of AGORA2 Aeromonas media WS, a genome-scale metabolic model of Aeromonas media WS, version 2.01: 10 reactions and 8 genes.

reaction | equation | compartment | EC | gene rule | PMID
Fucokinase | ATP + L-fucose → ADP + L-Fucose 1-phosphate + H+ | cytosol | 2.7.1.52 | g.239700.CDS.742 | -
Hexokinase (D-Mannose:ATP) | ATP + D-Mannose → ADP + H+ + D-Mannose 6-phosphate | cytosol | 2.7.1.1, 2.7.1.7 | - | -
Mannose-6-Phosphate Isomerase | D-Mannose 6-phosphate ⇌ D-Fructose 6-phosphate | cytosol | 5.3.1.8 | g.239700.CDS.2056 | -
mannitol-1-phosphate 5-dehydrogenase | D-Mannitol 1-phosphate + NAD+ ⇌ D-Fructose 6-phosphate + H+ + NADH | cytosol | 1.1.1.17 | g.239700.CDS.1256 or g.239700.CDS.1256 | -
sorbitol-6-phosphate dehydrogenase | NAD+ + D-Sorbitol 6-phosphate ⇌ D-Fructose 6-phosphate + H+ + NADH | cytosol | 1.1.1.140 | g.239700.CDS.4038 or g.239700.CDS.4038 | -
xylose isomerase | D-glucose ⇌ D-Fructose | cytosol | 5.3.1.5 | g.239700.CDS.1247 | -
Hexokinase (D-Fructose:ATP) | ATP + D-Fructose → ADP + D-Fructose 6-phosphate + H+ | cytosol | 2.7.1.1, 2.7.1.4 | - | -
Ketohexokinase | ATP + D-Fructose → ADP + D-Fructose 1-phosphate + H+ | cytosol | 2.7.1.3 | g.239700.CDS.2920 | -
D-Fructose 1-Phosphate D-Glyceraldehyde-3-Phosphate-Lyase | D-Fructose 1-phosphate ⇌ Dihydroxyacetone phosphate + D-Glyceraldehyde | cytosol | 4.1.2.13 | g.239700.CDS.878 | -
Triokinase | ATP + D-Glyceraldehyde → ADP + Glyceraldehyde 3-phosphate + H+ | cytosol | 2.7.1.28 | g.239700.CDS.2301 | -

Genes: g.239700.CDS.878, g.239700.CDS.742, g.239700.CDS.2920, g.239700.CDS.1256, g.239700.CDS.2056, g.239700.CDS.4038, g.239700.CDS.2301, g.239700.CDS.1247

Subsystem: Fructose and mannose metabolism